Pathway: Cobalamin transport and metabolism - Leisingera sp. M523
KEGG pathway leim04980
Organism: Leisingera sp. M523 (Prokaryotes > Bacteria > Alphaproteobacteria > Leisingera)
The steps and any description are KEGG's general ones. This genome's genes are matched to them by orthology.
Class: Organismal Systems > Digestive system

## Interactions and regulation (reference wiring, genes placed by orthology)
Key: -> activation, -| inhibition, => induced expression, =| repressed expression, --- binding, -+- dissociation, ..> indirect effect, -/- lost interaction, ... state change.
K3557_16895 [MMAB] -> Cob(II)alamin (binding/association)
Cobamide coenzyme -> scpA
Cobamide coenzyme --- meaB
meaB --- scpA

## Genes
K3557_16895: cob(I)yrinic acid a,c-diamide adenosyltransferase [K00798; EC 2.5.1.17]
meaB (K3557_04535): (GenBank) methylmalonyl Co-A mutase-associated GTPase MeaB [K07588; EC 3.6.5.-]
scpA (K3557_05510): (GenBank) methylmalonyl-CoA mutase [K01847; EC 5.4.99.2]
bmt (K3557_07045): (GenBank) betaine--homocysteine S-methyltransferase [K00548; EC 2.1.1.13]
K3557_08390: methyltetrahydrofolate cobalamin methyltransferase [K00548; EC 2.1.1.13]
